One subsystem of EMBL GEMs Flavonifractor plautii YL31, a genome-scale metabolic model of Flavonifractor plautii YL31: 4 reactions and 5 genes.
The model file names no subsystems; reactions are grouped by the subsystem or pathway that their identifiers have in BiGG, VMH, KEGG or MetaCyc, so a group may be only a fragment of its pathway.

1. 4-hydroxybutanoyl-CoA dehydratase
   4-Hydroxybutanoyl-CoA => H2O + Vinylacetyl-CoA  (cytosol)
   Genes: GXM20_RS00770

2. Butyrate kinase, EC 2.7.2.7
   ATP + Butyrate (n-C4:0) => ADP + Butanoyl phosphate  (cytosol)
   Genes: WP_065534357.1 or WP_065535182.1

3. Phosphate butyryltransferase, EC 2.3.1.19
   Butanoyl-CoA + Phosphate <=> Coenzyme A + Butanoyl phosphate  (cytosol)
   Genes: pta or WP_044941787.1

4. HCO3 equilibration reaction, EC 4.2.1.1
   CO2 + H2O <=> H+ + Bicarbonate  (cytosol)
   Genes: none (spontaneous)

Genes: GXM20_RS00770, WP_065534357.1, WP_065535182.1, pta, WP_044941787.1

Subsystem: Butanoate metabolism